Cardiolipin Biosynthesis CL(18:1(9Z)/18:0/20:2(11Z,14Z)/22:6(4Z,7Z,10Z,13Z,16Z,19Z)) (SMP0214502)

Organism: Homo sapiens
Category: Metabolic

Summary:
Cardiolipin (CL) is an important component of the inner mitochondrial membrane where it constitutes about 20% of the total lipid composition. It is essential for the optimal function of numerous enzymes that are involved in mitochondrial energy metabolism (Wikipedia). Cardiolipin biosynthesis occurs mainly in the mitochondria, but there also exists an alternative synthesis route for CDP-diacylglycerol that takes place in the endoplasmic reticulum. This second route may supplement this pathway. All membrane-localized enzymes are coloured dark green in the image. First, dihydroxyacetone phosphate (or glycerone phosphate) from glycolysis is used by the cytosolic enzyme glycerol-3-phosphate dehydrogenase [NAD(+)] to synthesize sn-glycerol 3-phosphate. Second, the mitochondrial outer membrane enzyme glycerol-3-phosphate acyltransferase esterifies an acyl-group to the sn-1 position of sn-glycerol 3-phosphate to form 1-acyl-sn-glycerol 3-phosphate (lysophosphatidic acid or LPA). Third, the enzyme 1-acyl-sn-glycerol-3-phosphate acyltransferase converts LPA into phosphatidic acid (PA or 1,2-diacyl-sn-glycerol 3-phosphate) by esterifying an acyl-group to the sn-2 position of the glycerol backbone. PA is then transferred to the inner mitochondrial membrane to continue cardiolipin synthesis. Fourth, magnesium-dependent phosphatidate cytidylyltransferase catalyzes the conversion of PA into CDP-diacylglycerol. Fifth, CDP-diacylglycerol--glycerol-3-phosphate 3-phosphatidyltransferase synthesizes phosphatidylglycerophosphate (PGP). Sixth, phosphatidylglycerophosphatase and protein-tyrosine phosphatase dephosphorylates PGP to form phosphatidylglycerol (PG). Last, cardiolipin synthase catalyzes the synthesis of cardiolipin by transferring a phosphatidyl group from a second CDP-diacylglycerol to PG. It requires a divalent metal cation cofactor.

Reactions among these elements:
1. Dihydroxyacetone phosphate + NADH => Glycerol 3-phosphate + NAD; catalysed by Glycerol-3-phosphate dehydrogenase [NAD(+)], cytoplasmic (GPD1)
2. Oleoyl-CoA + Glycerol 3-phosphate => Coenzyme A + LysoPA(18:1(9Z)/0:0); catalysed by Glycerol-3-phosphate acyltransferase (GPAM), glycerol-3-phosphate acyltransferase
3. LysoPA(18:1(9Z)/0:0) + Stearoyl-CoA => PA(18:1(9Z)/18:0) + Coenzyme A; catalysed by 1-Acyl-sn-glycerol-3-phosphate acyltransferase epsilon (AGPAT5)
4. Cytidine triphosphate + PA(18:1(9Z)/18:0) => Pyrophosphate + CDP-DG(18:1(9Z)/18:0); catalysed by Phosphatidate cytidylyltransferase 2 (CDS2)
5. CDP-DG(18:1(9Z)/18:0) + Glycerol 3-phosphate => PGP(18:1(9Z)/18:0) + Cytidine monophosphate; catalysed by CDP-diacylglycerol--glycerol-3-phosphate 3-phosphatidyltransferase, mitochondrial (PGS1)

Proteins:
Glycerol-3-phosphate dehydrogenase [NAD(+)], cytoplasmic (GPD1, P21695); 1-Acyl-sn-glycerol-3-phosphate acyltransferase epsilon (AGPAT5, Q9NUQ2); Phosphatidate cytidylyltransferase 2 (CDS2, O95674); CDP-diacylglycerol--glycerol-3-phosphate 3-phosphatidyltransferase, mitochondrial (PGS1, Q32NB8); Phosphatidylglycerophosphatase and protein-tyrosine phosphatase 1 (PTPMT1, Q8WUK0); Cardiolipin synthase (CRLS1, Q9UJA2); Glycerol-3-phosphate acyltransferase

Genes in the diagram:
GPAM

Metabolites:
CDP-DG(18:1(9Z)/18:0); Coenzyme A; Cytidine monophosphate; Cytidine triphosphate; Dihydroxyacetone phosphate; Glycerol 3-phosphate; Hydrogen Ion; LysoPA(18:1(9Z)/0:0); NAD; NADH; Oleoyl-CoA; PA(18:1(9Z)/18:0); PG(16:0/16:0); PGP(18:1(9Z)/18:0); Phosphate; Pyrophosphate; Stearoyl-CoA; Water

References:
PMID 16678169, PMID 21173190, PMID 22409430, PMID 16460752, PMID 24549054, PMID 7772607, PMID 14702039, PMID 17974005